Model Exported from COBRA Toolbox (HerbertYao/algal-pcFBA): Carbohydrate metabolism: Pentose phosphate pathway
Organism: an organism or community that the file does not name
5 reactions and 9 genes.

1. transaldolase, EC 2.2.1.2
   D-Glyceraldehyde 3-phosphate + Sedoheptulose 7-phosphate <=> D-Erythrose 4-phosphate + D-Fructose 6-phosphate  (chloroplast)
   Genes: CHLREDRAFT_146574

2. glucose-6-phosphate dehydrogenase (nadp+), EC 1.1.1.49
   NADP+ + D-Glucose 6-phosphate => H+ + Reduced nicotinamide adenine dinucleotide phosphate + 6-Phospho-D-glucono-1,5-lactone  (chloroplast)
   Genes: CHLREDRAFT_119861

3. 6-phosphogluconolactonase, EC 3.1.1.31
   H2O + 6-Phospho-D-glucono-1,5-lactone => H+ + 6-Phospho-D-gluconate  (chloroplast)
   Genes: CHLREDRAFT_101528

4. phosphogluconate dehydrogenase (nadp+-dependent, decarboxylating), EC 1.1.1.44
   NADP+ + 6-Phospho-D-gluconate => Reduced nicotinamide adenine dinucleotide phosphate + CO2 + D-Ribulose 5-phosphate  (chloroplast)
   Genes: CHLREDRAFT_120516 or CHLREDRAFT_79407 or CHLREDRAFT_192597 or CHLREDRAFT_193810

5. ribose-phosphate diphosphokinase, EC 2.7.6.1
   Adenosine 5'-triphosphate + Ribose 5-phosphate => H+ + Adenosine 5'-monophosphate + 5-Phospho-alpha-D-ribose 1-diphosphate  (chloroplast)
   Genes: CHLREDRAFT_184171 or CHLREDRAFT_137493